L-isoleucine degradation I in an organism or community that the file does not name
Subsystem of output (mishakula-group/BioEMMA_article), a genome-scale metabolic model of an organism or community that the file does not name. It holds 29 reactions and 13 genes.

- CoA + 3-Oxoadipyl-CoA => Acetyl-CoA + Succinyl-CoA in the cytosol. Succinyl-CoA:acetyl-CoA C-acyltransferase (EC 2.3.1.16, 2.3.1.9), encoded by BJKHBEAE_00895 or BJKHBEAE_00962 or BJKHBEAE_01083 or BJKHBEAE_03118 or BJKHBEAE_04013.
- Acetyl-CoA + Propionyl-CoA <=> CoA + 2-Methylacetoacetyl-CoA in the cytosol. acetyl-CoA:propanoyl-CoA 2-C-acetyltransferase (EC 2.3.1.16, 2.3.1.9), encoded by BJKHBEAE_00895 or BJKHBEAE_00962 or BJKHBEAE_01083 or BJKHBEAE_03118 or BJKHBEAE_04013.
- Acetyl-CoA + Butyryl-CoA <=> CoA + 3-Oxohexanoyl-CoA in the cytosol. butanoyl-CoA:acetyl-CoA C-butanoyltransferase (EC 2.3.1.16, 2.3.1.9), encoded by BJKHBEAE_00895 or BJKHBEAE_00962 or BJKHBEAE_01083 or BJKHBEAE_03118 or BJKHBEAE_04013.
- Acetyl-CoA + Octanoyl-CoA <=> CoA + 3-Oxodecanoyl-CoA in the cytosol. Octanoyl-CoA:acetyl-CoA C-acyltransferase (EC 2.3.1.16, 2.3.1.9), encoded by BJKHBEAE_00895 or BJKHBEAE_00962 or BJKHBEAE_01083 or BJKHBEAE_03118 or BJKHBEAE_04013.
- Acetyl-CoA + Myristoyl-CoA <=> CoA + 3-Oxopalmitoyl-CoA in the cytosol. myristoyl-CoA:acetylCoA C-myristoyltransferase (EC 2.3.1.16, 2.3.1.9), encoded by BJKHBEAE_00895 or BJKHBEAE_00962 or BJKHBEAE_01083 or BJKHBEAE_03118 or BJKHBEAE_04013.
- Acetyl-CoA + Decanoyl-CoA <=> CoA + 3-Oxododecanoyl-CoA in the cytosol. Decanoyl-CoA:acetyl-CoA C-acyltransferase (EC 2.3.1.16, 2.3.1.9), encoded by BJKHBEAE_00895 or BJKHBEAE_00962 or BJKHBEAE_01083 or BJKHBEAE_03118 or BJKHBEAE_04013.
- Acetyl-CoA + Hexanoyl-CoA <=> CoA + 3-Oxooctanoyl-CoA in the cytosol. Hexanoyl-CoA:acetyl-CoA C-acyltransferase (EC 2.3.1.16, 2.3.1.9), encoded by BJKHBEAE_00895 or BJKHBEAE_00962 or BJKHBEAE_01083 or BJKHBEAE_03118 or BJKHBEAE_04013.
- CoA + Benzoyl acetyl-CoA <=> H+ + Acetyl-CoA + Benzoyl-CoA in the cytosol. rxn03796 (EC 2.3.1.16, 2.3.1.9), encoded by BJKHBEAE_00895 or BJKHBEAE_00962 or BJKHBEAE_01083 or BJKHBEAE_03118 or BJKHBEAE_04013.
- Acetyl-CoA + Acyl-CoA <=> CoA + 3-Oxoacyl-CoA in the cytosol. Acyl-CoA:acetyl-CoA C-acyltransferase (EC 2.3.1.16, 2.3.1.9), encoded by BJKHBEAE_00895 or BJKHBEAE_00962 or BJKHBEAE_01083 or BJKHBEAE_03118 or BJKHBEAE_04013.
- Acetyl-CoA + Lauroyl-CoA <=> CoA + 3-Oxotetradecanoyl-CoA in the cytosol. Lauroyl-CoA:acetyl-CoA C-acyltransferase (EC 2.3.1.16, 2.3.1.9), encoded by BJKHBEAE_00895 or BJKHBEAE_00962 or BJKHBEAE_01083 or BJKHBEAE_03118 or BJKHBEAE_04013.
- Acetyl-CoA + OPC6-CoA <=> CoA + 3-Oxo-OPC8-CoA in the cytosol. rxn07681 (EC 2.3.1.16, 2.3.1.9), encoded by BJKHBEAE_00895 or BJKHBEAE_00962 or BJKHBEAE_01083 or BJKHBEAE_03118 or BJKHBEAE_04013.
- Acetyl-CoA + OPC4-CoA <=> CoA + 3-Oxo-OPC6-CoA in the cytosol. rxn07685 (EC 2.3.1.16, 2.3.1.9), encoded by BJKHBEAE_00895 or BJKHBEAE_00962 or BJKHBEAE_01083 or BJKHBEAE_03118 or BJKHBEAE_04013.
- Acetyl-CoA + (+)-7-Isojasmonic acid CoA <=> CoA + 3-Oxo-OPC4-CoA in the cytosol. rxn07689 (EC 2.3.1.16, 2.3.1.9), encoded by BJKHBEAE_00895 or BJKHBEAE_00962 or BJKHBEAE_01083 or BJKHBEAE_03118 or BJKHBEAE_04013.
- Acetyl-CoA + (4Z,7Z,10Z,13Z,16Z,19Z)-Docosahexaenoyl-CoA <=> CoA + (6Z,9Z,12Z,15Z,18Z,21Z)-3-Oxotetracosahexa-6,9,12,15,18,21-enoyl-CoA in the cytosol. rxn07727 (EC 2.3.1.16, 2.3.1.9), encoded by BJKHBEAE_00895 or BJKHBEAE_00962 or BJKHBEAE_01083 or BJKHBEAE_03118 or BJKHBEAE_04013.
- Acetyl-CoA + (4Z,7Z,10Z,13Z,16Z)-Docosapentaenoyl-CoA <=> CoA + (6Z,9Z,12Z,15Z,18Z)-3-Oxotetracosapenta-6,9,12,15,18-enoyl-CoA in the cytosol. rxn07743 (EC 2.3.1.16, 2.3.1.9), encoded by BJKHBEAE_00895 or BJKHBEAE_00962 or BJKHBEAE_01083 or BJKHBEAE_03118 or BJKHBEAE_04013.
- CoA + 7-Methyl-3-oxo-6-octenoyl-CoA <=> Acetyl-CoA + 5-Methylhex-4-enoyl-CoA in the cytosol. 7-methyl-3-oxo-6-octenoyl-CoA:acetyl-CoA C-acyltransferase (EC 2.3.1.16, 2.3.1.9), encoded by BJKHBEAE_00895 or BJKHBEAE_00962 or BJKHBEAE_01083 or BJKHBEAE_03118 or BJKHBEAE_04013.
- CoA + 5-Methyl-3-oxo-4-hexenoyl-CoA <=> H+ + Acetyl-CoA + Dimethylacryloyl-CoA in the cytosol. 3-methylcrotonyl-CoA:acetyl-CoA C-acyltransferase (EC 2.3.1.16, 2.3.1.9), encoded by BJKHBEAE_00895 or BJKHBEAE_00962 or BJKHBEAE_01083 or BJKHBEAE_03118 or BJKHBEAE_04013.
- 2-Oxoglutarate + L-Leucine <=> L-Glutamate + 4MOP in the cytosol. L-Leucine:2-oxoglutarate aminotransferase (EC 2.6.1.6, 2.6.1.42), encoded by BJKHBEAE_00475 or BJKHBEAE_01739 or BJKHBEAE_03046.
- 2-Oxoglutarate + L-Valine <=> L-Glutamate + 3-Methyl-2-oxobutanoate in the cytosol. L-Valine:2-oxoglutarate aminotransferase (EC 2.6.1.6, 2.6.1.42), encoded by BJKHBEAE_00475 or BJKHBEAE_01739 or BJKHBEAE_03046.
- 2-Oxoglutarate + L-Isoleucine <=> L-Glutamate + 3MOP in the cytosol. L-Isoleucine:2-oxoglutarate aminotransferase (EC 2.6.1.6, 2.6.1.42), encoded by BJKHBEAE_00475 or BJKHBEAE_01739 or BJKHBEAE_03046.
- NAD + CoA + 3MOP => CO2 + NADH + 2-Methylbutyryl-CoA in the cytosol. (S)-3-methyl-2-oxopentanoate:NAD+ 2-oxidoreductase (CoA-methylbutanoylating) (EC 1.2.1.25), encoded by BJKHBEAE_03640.
- NAD + CoA + 3-Methyl-2-oxobutanoate => CO2 + NADH + Isobutyryl-CoA in the cytosol. 3-methyl-2-oxobutanoate:NAD+ oxidoreductase (CoA-mehtylpropanoylating) (EC 1.2.1.25), encoded by BJKHBEAE_03640.
- NAD + CoA + 4MOP => CO2 + NADH + Isovaleryl-CoA in the cytosol. 4-methyl-2-oxopentanoate:NAD+ oxidoreductase (CoA-mehtylpropanoylating) (EC 1.2.1.25), encoded by BJKHBEAE_03640.
- (S)-3-Hydroxybutyryl-CoA <=> H2O + Crotonyl-CoA in the cytosol. (S)-3-Hydroxybutanoyl-CoA hydro-lyase (EC 4.2.1.55), encoded by BJKHBEAE_04003.
- (R)-3-Hydroxybutanoyl-CoA <=> H2O + Crotonyl-CoA in the cytosol. (3R)-3-Hydroxybutanoyl-CoA hydro-lyase (EC 4.2.1.55), encoded by BJKHBEAE_04003.
- H2O + H+ + Crotonyl-CoA <=> 3-Hydroxybutanoyl-CoA in the cytosol. rxn03874 (EC 4.2.1.55), encoded by BJKHBEAE_04003.
- 2-methyl-3-hydroxy-butyryl-CoA <=> H2O + Tiglyl-CoA in the cytosol. (2S,3S)-3-Hydroxy-2-methylbutanoyl-CoA hydro-liase (EC 4.2.1.17), encoded by BJKHBEAE_00963 or BJKHBEAE_03119 or BJKHBEAE_04009.
- CoA + 3alpha,7alpha-Dihydroxy-5beta-24-oxocholestanoyl-CoA => Propionyl-CoA + Chenodeoxyglycocholoyl-CoA in the cytosol. acetyl-CoA C-acyltransferase, putative / 3-ketoacyl-CoA thiolase, putative (EC 2.3.1.16, 2.3.1.9), encoded by BJKHBEAE_00895 or BJKHBEAE_00962 or BJKHBEAE_01083 or BJKHBEAE_03118 or BJKHBEAE_04013.
- CoA + 3-Oxostearoyl-CoA => H+ + Acetyl-CoA + Palmitoyl-CoA in the cytosol. 3-ketoacyl-CoA thiolase (EC 2.3.1.16, 2.3.1.9), encoded by BJKHBEAE_00895 or BJKHBEAE_00962 or BJKHBEAE_01083 or BJKHBEAE_03118 or BJKHBEAE_04013.

Genes: BJKHBEAE_00895, BJKHBEAE_00962, BJKHBEAE_01083, BJKHBEAE_03118, BJKHBEAE_04013, BJKHBEAE_00475, BJKHBEAE_01739, BJKHBEAE_03046, BJKHBEAE_03640, BJKHBEAE_04003, BJKHBEAE_00963, BJKHBEAE_03119, BJKHBEAE_04009